One subsystem of Path2Models BMID000000142341, a genome-scale metabolic model of Escherichia coli OR:K5:H- (strain ABU 83972): 34 reactions and 82 genes.
The model assigns no subsystems; reactions are grouped by the KEGG pathway of their KEGG reaction, so a group may be only a fragment of its pathway. Arrows are two-way because the pipeline did not curate directions.

1. isocitrate hydro-lyase (cis-aconitate-forming), EC 4.2.1.3
   H2O + cis-aconitate(3-) <-> isocitrate(3-)  (intracellular)
   Genes: ECABU_c01310 or ECABU_c08120 or ECABU_c15590
   KEGG R01900

2. isocitrate glyoxylate-lyase (succinate-forming), EC 4.1.3.1
   isocitrate(3-) <-> succinate(2-) + glyoxylate  (intracellular)
   Genes: ECABU_c45310
   KEGG R00479

3. acetyl-CoA:glyoxylate C-acetyltransferase (thioester-hydrolysing, carboxymethyl-forming), EC 2.3.3.9, 4.1.3.2
   H2O + acetyl-CoA(4-) + glyoxylate <-> H(+) + CoA + (S)-malate  (intracellular)
   Genes: ECABU_c33740 or ECABU_c45300 or MetaCyc_GI9N_3282_MONOMER or MetaCyc_GI9N_4411_MONOMER
   KEGG R00472

4. (S)-malate:NAD+ oxidoreductase, EC 1.1.1.299, 1.1.1.37, 1.1.1.38
   H(+) + NADH(2-) + oxaloacetate <-> NAD(+) + (S)-malate  (intracellular)
   Genes: ECABU_c36450 or MetaCyc_GI9N_825_MONOMER or MetaCyc_GI9N_3544_MONOMER
   KEGG R00342

5. D-Glycerate:NAD+ 2-oxidoreductase, EC 1.1.1.26, 1.1.1.29, 1.1.1.79, 1.1.1.81
   H(+) + NADH(2-) + 3-hydroxypyruvate <-> D-glycerate + NAD(+)  (intracellular)
   Genes: ECABU_c12480
   KEGG R01388

6. ATP:(R)-glycerate 3-phosphotransferase, EC 2.7.1.31
   H(+) + 3-phospho-D-glycerate + ADP <-> D-glycerate + ATP  (intracellular)
   Genes: ECABU_c05930 or ECABU_c35370 or MetaCyc_GI9N_580_MONOMER or MetaCyc_GI9N_3443_MONOMER
   KEGG R01514

7. D-Glycerate:NADP+ 2-oxidoreductase, EC 1.1.1.79, 1.1.1.81, 1.1.1.92
   H(+) + 3-hydroxypyruvate + NADPH <-> D-glycerate + NADP(+)  (intracellular)
   Genes: ECABU_c12480
   KEGG R01392

8. (R)-Glycerate:NAD+ oxidoreductase, EC 1.1.1.-, 1.1.1.60
   H(+) + NADH(2-) + 2-hydroxy-3-oxopropanoate <-> D-glycerate + NAD(+)  (intracellular)
   Genes: ECABU_c05890 or ECABU_c35380
   KEGG R01745

9. (R)-Glycerate:NADP+ oxidoreductase, EC 1.1.1.60
   H(+) + 2-hydroxy-3-oxopropanoate + NADPH <-> D-glycerate + NADP(+)  (intracellular)
   Genes: ECABU_c05890 or ECABU_c35380 or MetaCyc_GI9N_576_MONOMER or MetaCyc_GI9N_3444_MONOMER
   KEGG R01747

10. glycolate:NADP+ oxidoreductase, EC 1.1.1.26, 1.1.1.79
   H(+) + NADPH + glyoxylate <-> glycolate + NADP(+)  (intracellular)
   Genes: ECABU_c12480 or ECABU_c33760 or ECABU_c33770 or ECABU_c33780
   KEGG R00465

11. Glycolate:oxygen 2-oxidoreductase, EC 1.1.3.-, 1.1.3.15
   hydrogen peroxide + glyoxylate <-> glycolate + dioxygen  (intracellular)
   Genes: ECABU_c33760 or ECABU_c33770 or ECABU_c33780 or ECABU_c12480
   KEGG R00475

12. glycolaldehyde:NAD+ oxidoreductase, EC 1.2.1.21
   H2O + glycolaldehyde + NAD(+) <-> 2 H(+) + NADH(2-) + glycolate  (intracellular)
   Genes: ECABU_c16500
   KEGG R01333

13. 2-Phosphoglycolate phosphohydrolase, EC 3.1.3.18
   H2O + 2-phosphonatoglycolate(3-) <-> glycolate + phosphate  (intracellular)
   Genes: ECABU_c38030 or MetaCyc_GI9N_3697_MONOMER
   KEGG R01334

14. Glycolate:NAD+ oxidoreductase, EC 1.1.1.26, 1.1.1.29, 1.1.1.79
   H(+) + NADH(2-) + glyoxylate <-> glycolate + NAD(+)  (intracellular)
   Genes: ECABU_c12480 or ECABU_c33760 or ECABU_c33770 or ECABU_c33780
   KEGG R00717

15. glycolate:acceptor 2-oxidoreductase, EC 1.1.99.14
   AH2 + glyoxylate <-> glycolate + an oxidized electron acceptor  (intracellular)
   Genes: ECABU_c12480 or ECABU_c33760 or ECABU_c33770 or ECABU_c33780 or MetaCyc_GI9N_3284_MONOMER or MetaCyc_GI9N_3285_MONOMER or MetaCyc_GI9N_3286_MONOMER
   KEGG R00476

16. Formate:NAD+ oxidoreductase, EC 1.2.1.2
   formate + NAD(+) <-> NADH(2-) + CO(2)  (intracellular)
   Genes: ECABU_c17080 or ECABU_c17110 or ECABU_c17120 or ECABU_c43970 or ECABU_c43980 or ECABU_c43990 or ECABU_c46300 or MetaCyc_GI9N_2909_MONOMER or MetaCyc_GI9N_2913_MONOMER or MetaCyc_GI9N_923_MONOMER or MetaCyc_GI9N_1675_MONOMER or MetaCyc_GI9N_1676_MONOMER or MetaCyc_GI9N_4507_MONOMER
   KEGG R00519

17. oxalyl-CoA carboxy-lyase (formyl-CoA-forming), EC 4.1.1.8
   H(+) + oxalyl-CoA(5-) <-> CO(2) + formyl-CoA(4-)  (intracellular)
   Genes: ECABU_c26930
   KEGG R01908

18. glyoxylate carboxy-lyase (dimerizing; tartronate-semialdehyde-forming), EC 4.1.1.47
   H(+) + 2 glyoxylate <-> CO(2) + 2-hydroxy-3-oxopropanoate  (intracellular)
   Genes: ECABU_c05870 or MetaCyc_GI9N_574_MONOMER
   KEGG R00013

19. hydroxypyruvate aldose-ketose-isomerase, EC 5.3.1.22
   3-hydroxypyruvate <-> 2-hydroxy-3-oxopropanoate  (intracellular)
   Genes: ECABU_c05880 or MetaCyc_GI9N_575_MONOMER or MetaCyc_GI9N_2930_MONOMER
   KEGG R01394

20. glycine synthase, EC 1.4.4.2, 1.8.1.4, 2.1.2.10
   glycine + (6S)-5,6,7,8-tetrahydrofolate + NAD(+) <-> NADH(2-) + CO(2) + NH4(+) + (6R)-5,10-methylenetetrahydrofolate  (intracellular)
   Genes: ECABU_c31850 or ECABU_c31860
   KEGG R01221

21. 5,10-Methylenetetrahydrofolate:glycine hydroxymethyltransferase, EC 2.1.2.1
   (6R)-5,10-methylenetetrahydrofolate + H2O + glycine <-> L-serine + (6S)-5,6,7,8-tetrahydrofolate  (intracellular)
   Genes: ECABU_c28520 or ECABU_c31860 or MetaCyc_GI9N_2774_MONOMER
   KEGG R00945

22. L-Serine:glyoxylate aminotransferase, EC 2.6.1.45
   L-serine + glyoxylate <-> glycine + 3-hydroxypyruvate  (intracellular)
   Genes: ECABU_c28520
   KEGG R00588

23. 10-Formyltetrahydrofolate amidohydrolase, EC 3.5.1.10
   H2O + 10-formyltetrahydrofolate(2-) <-> H(+) + formate + (6S)-5,6,7,8-tetrahydrofolate  (intracellular)
   Genes: ECABU_c15130 or MetaCyc_GI9N_1480_MONOMER
   KEGG R00944

24. 1,2-Ethanediol:NAD+ oxidoreductase, EC 1.1.1.77
   H(+) + NADH(2-) + glycolaldehyde <-> ethylene glycol + NAD(+)  (intracellular)
   Genes: ECABU_c30690 or MetaCyc_GI9N_2985_MONOMER
   KEGG R01781

25. L-Glutamate:ammonia ligase (ADP-forming), EC 6.3.1.2
   H(+) + L-glutamine zwitterion + ADP + phosphate <-> NH4(+) + ATP + L-glutamate  (intracellular)
   Genes: ECABU_c43740 or ECABU_c05700 or ECABU_c17510 or MetaCyc_GI9N_4259_MONOMER
   KEGG R00253

26. hydrogen-peroxide:hydrogen-peroxide oxidoreductase, EC 1.11.1.21, 1.11.1.6
   2 H2O + dioxygen <-> 2 hydrogen peroxide  (intracellular)
   Genes: ECABU_c19880 or MetaCyc_GI9N_1941_MONOMER or MetaCyc_GI9N_4337_MONOMER
   KEGG R00009

27. D-Ribulose 1,5-bisphosphate oxygenase, EC 4.1.1.-, 4.1.1.39
   2 H(+) + 3-phospho-D-glycerate + 2-phosphonatoglycolate(3-) <-> D-ribulose 1,5-bisphosphate(4-) + dioxygen  (intracellular)
   Genes: ECABU_c34050 or ECABU_c43280
   KEGG R03140

28. 4-hydroxy-2-oxoglutarate glyoxylate-lyase (pyruvate-forming), EC 4.1.1.3, 4.1.2.14, 4.1.3.16
   pyruvate + glyoxylate <-> 4-hydroxy-2-oxoglutarate(2-)  (intracellular)
   Genes: ECABU_c21110 or MetaCyc_GI9N_4218_MONOMER
   KEGG R00470

29. citrate hydro-lyase (cis-aconitate-forming), EC 4.2.1.3, 4.2.1.4
   H2O + cis-aconitate(3-) <-> citrate  (intracellular)
   Genes: ECABU_c01310 or ECABU_c08120 or ECABU_c15590 or MetaCyc_GI9N_794_MONOMER or MetaCyc_GI9N_125_MONOMER or MetaCyc_GI9N_1525_MONOMER
   KEGG R01325

30. acetyl-CoA:oxaloacetate C-acetyltransferase (thioester-hydrolysing), EC 2.3.3.1, 2.3.3.3, 4.1.3.7
   H2O + acetyl-CoA(4-) + oxaloacetate <-> H(+) + CoA + citrate  (intracellular)
   Genes: ECABU_c07650 or ECABU_c06660 or ECABU_c06680 or ECABU_c06690 or MetaCyc_GI9N_743_MONOMER
   KEGG R00351

31. Acetyl-CoA:acetyl-CoA C-acetyltransferase, EC 2.3.1.16, 2.3.1.9
   CoA + acetoacetyl-CoA(4-) <-> 2 acetyl-CoA(4-)  (intracellular)
   Genes: ECABU_c25600 or ECABU_c31430
   KEGG R00238

32. (R)-Methylmalonyl-CoA CoA-carbonylmutase, EC 5.4.99.2
   succinyl-CoA(5-) <-> (R)-methylmalonyl-CoA(5-)  (intracellular)
   Genes: ECABU_c32000
   KEGG R00833

33. (R,R)-tartrate hydro-lyase (oxaloacetate-forming), EC 4.2.1.32, 4.2.1.81
   H2O + oxaloacetate <-> L-tartrate  (intracellular)
   Genes: ECABU_c34800 or ECABU_c34810 or MetaCyc_GI9N_3387_MONOMER or MetaCyc_GI9N_3388_MONOMER
   KEGG R00339

34. (3R)-3-Hydroxybutanoyl-CoA hydro-lyase, EC 1.1.1.36, 4.2.1.55
   H2O + crotonoyl-CoA(4-) <-> (R)-3-hydroxybutanoyl-CoA(4-)  (intracellular)
   KEGG R03027

Genes: ECABU_c01310, ECABU_c08120, ECABU_c15590, MetaCyc_GI9N_794_MONOMER, MetaCyc_GI9N_125_MONOMER, MetaCyc_GI9N_1525_MONOMER, ECABU_c07650, ECABU_c06660, ECABU_c06680, ECABU_c06690, MetaCyc_GI9N_743_MONOMER, ECABU_c36450, MetaCyc_GI9N_825_MONOMER, MetaCyc_GI9N_3544_MONOMER, ECABU_c25600, ECABU_c31430, ECABU_c43740, ECABU_c05700, ECABU_c17510, MetaCyc_GI9N_4259_MONOMER, ECABU_c05930, ECABU_c35370, MetaCyc_GI9N_580_MONOMER, MetaCyc_GI9N_3443_MONOMER, ECABU_c28520, ECABU_c31860, MetaCyc_GI9N_2774_MONOMER, ECABU_c12480, ECABU_c32000, ECABU_c33740, ECABU_c45300, MetaCyc_GI9N_3282_MONOMER, MetaCyc_GI9N_4411_MONOMER, ECABU_c05880, MetaCyc_GI9N_575_MONOMER, MetaCyc_GI9N_2930_MONOMER, ECABU_c21110, MetaCyc_GI9N_4218_MONOMER, ECABU_c45310, ECABU_c15130, MetaCyc_GI9N_1480_MONOMER, ECABU_c26930, ECABU_c33760, ECABU_c33770, ECABU_c33780, ECABU_c17080, ECABU_c17110, ECABU_c17120, ECABU_c43970, ECABU_c43980, ECABU_c43990, ECABU_c46300, MetaCyc_GI9N_2909_MONOMER, MetaCyc_GI9N_2913_MONOMER, MetaCyc_GI9N_923_MONOMER, MetaCyc_GI9N_1675_MONOMER, MetaCyc_GI9N_1676_MONOMER, MetaCyc_GI9N_4507_MONOMER, ECABU_c16500, ECABU_c30690, MetaCyc_GI9N_2985_MONOMER, ECABU_c05890, ECABU_c35380, MetaCyc_GI9N_576_MONOMER, MetaCyc_GI9N_3444_MONOMER, ECABU_c05870, MetaCyc_GI9N_574_MONOMER, ECABU_c34800, ECABU_c34810, MetaCyc_GI9N_3387_MONOMER, MetaCyc_GI9N_3388_MONOMER, ECABU_c38030, MetaCyc_GI9N_3697_MONOMER, ECABU_c31850, ECABU_c19880, MetaCyc_GI9N_1941_MONOMER, MetaCyc_GI9N_4337_MONOMER, ECABU_c34050, ECABU_c43280, MetaCyc_GI9N_3284_MONOMER, MetaCyc_GI9N_3285_MONOMER, MetaCyc_GI9N_3286_MONOMER

Subsystem: Glyoxylate and dicarboxylate metabolism